One subsystem of TBepi4208_SEED_model (celawson87/reverseEcology), a genome-scale metabolic model of an organism or community that the file does not name: 23 reactions and 21 genes.
The model file names no subsystems; reactions are grouped by the subsystem or pathway that their identifiers have in BiGG, VMH, KEGG or MetaCyc, so a group may be only a fragment of its pathway.

1. ATP:nucleoside-diphosphate phosphatransferase, EC 2.7.4.6
   ATP + dUDP <-> dUTP + ADP  (cytosol_0)
   Genes: TBepi4208_CDS_327

2. dUTP nucleotidohydrolase, EC 3.6.1.23
   dUTP + H2O -> PPi + dUMP  (cytosol_0)
   Genes: TBepi4208_CDS_319

3. ATP:deoxyuridine 5'-phosphotransferase, EC 2.7.1.21
   Deoxyuridine + ATP <-> dUMP + ADP  (cytosol_0)
   Genes: TBepi4208_CDS_70

4. Orotidine-5'-phosphate carboxy-lyase, EC 4.1.1.23
   H+ + Orotidylic acid -> UMP + CO2  (cytosol_0)
   Genes: TBepi4208_CDS_53

5. ATP:nucleoside-diphosphate phosphatransferase, EC 2.7.4.6
   ATP + UDP <-> UTP + ADP  (cytosol_0)
   Genes: TBepi4208_CDS_327

6. UTP:ammonia ligase(ADP-forming), EC 6.3.4.2
   ATP + NH3 + UTP <-> 2 H+ + Phosphate + ADP + CTP  (cytosol_0)
   Genes: TBepi4208_CDS_904

7. ATP:nucleoside-diphosphate phosphatransferase, EC 2.7.4.6
   ATP + CDP <-> ADP + CTP  (cytosol_0)
   Genes: TBepi4208_CDS_327

8. UTP:ammonia ligase(ADP-forming), EC 6.3.4.2
   ATP + H2O + UTP + L-Glutamine -> 2 H+ + Phosphate + L-Glutamate + ADP + CTP  (cytosol_0)
   Genes: TBepi4208_CDS_904

9. P1,P4-Bis(5'-nucleosyl)-tetraphosphate nucleotidohydrolase, EC 3.6.1.17
   H2O + UppppU -> UMP + UTP  (cytosol_0)
   Genes: TBepi4208_CDS_617

10. ATP:thymidine 5'-phosphotransferase, EC 2.7.1.21
   ATP + Thymidine <-> dTMP + ADP  (cytosol_0)
   Genes: TBepi4208_CDS_70

11. ATP:dTMP phosphotransferase, EC 2.7.4.9
   ATP + dTMP <-> dTDP + ADP  (cytosol_0)
   Genes: TBepi4208_CDS_440

12. ATP:nucleoside-diphosphate phosphatransferase, EC 2.7.4.6
   ATP + dTDP <-> TTP + ADP  (cytosol_0)
   Genes: TBepi4208_CDS_327

13. ATP:nucleoside-diphosphate phosphatransferase, EC 2.7.4.6
   ATP + dCDP <-> dCTP + ADP  (cytosol_0)
   Genes: TBepi4208_CDS_327

14. Cytidine aminohydrolase, EC 3.5.4.5
   Cytidine + H+ + H2O -> Uridine + NH3  (cytosol_0)
   Genes: TBepi4208_CDS_741

15. (S)-Dihydroorotate:oxygen oxidoreductase, EC 1.3.99.11
   S-Dihydroorotate + O2 -> Orotate + H2O2  (cytosol_0)
   Genes: TBepi4208_CDS_51 and TBepi4208_CDS_52

16. (S)-Dihydroorotate amidohydrolase, EC 3.5.2.3
   H2O + S-Dihydroorotate <-> H+ + N-Carbamoyl-L-aspartate  (cytosol_0)
   Genes: TBepi4208_CDS_48

17. Deoxycytidine aminohydrolase, EC 3.5.4.5
   H+ + H2O + Deoxycytidine -> Deoxyuridine + NH3  (cytosol_0)
   Genes: TBepi4208_CDS_741

18. deoxyuridine:orthophosphate 2-deoxy-D-ribosyltransferase, EC 2.4.2.4
   Deoxyuridine + H+ + Phosphate <-> Uracil + deoxyribose-1-phosphate  (cytosol_0)
   Genes: TBepi4208_CDS_748

19. UMP:pyrophosphate phosphoribosyltransferase, EC 2.4.2.9
   Uracil + PRPP -> UMP + PPi  (cytosol_0)
   Genes: TBepi4208_CDS_551 and unknown gene

20. Uracil hydro-lyase (adding D-ribose 5-phosphate), EC 4.2.1.70
   Uracil + ribose-5-phosphate -> H2O + Pseudouridine 5'-phosphate  (cytosol_0)
   Genes: (TBepi4208_CDS_639 and TBepi4208_CDS_973) or unknown genes and TBepi4208_CDS_557 and unknown gene and TBepi4208_CDS_911)

21. Thymidine:orthophosphate deoxyribosyltransferase, EC 2.4.2.4
   H+ + Thymidine + Phosphate <-> Thymine + deoxyribose-1-phosphate  (cytosol_0)
   Genes: TBepi4208_CDS_742

22. Carbon-dioxide:L-glutamine amido-ligase (ADP-forming,, EC 6.3.5.5
   2 ATP + H2O + L-Glutamine + H2CO3 -> H+ + Phosphate + Carbamoylphosphate + L-Glutamate + 2 ADP  (cytosol_0)
   Genes: TBepi4208_CDS_49 and TBepi4208_CDS_50

23. TRDR, EC 1.8.1.9
   trdox + H+ + NADPH <-> NADP + trdrd  (cytosol_0)
   Genes: TBepi4208_CDS_456

Genes: TBepi4208_CDS_327, TBepi4208_CDS_70, TBepi4208_CDS_53, TBepi4208_CDS_617, TBepi4208_CDS_319, TBepi4208_CDS_741, TBepi4208_CDS_904, TBepi4208_CDS_551, TBepi4208_CDS_639, TBepi4208_CDS_973, TBepi4208_CDS_557, TBepi4208_CDS_911, TBepi4208_CDS_51, TBepi4208_CDS_52, TBepi4208_CDS_440, TBepi4208_CDS_48, TBepi4208_CDS_742, TBepi4208_CDS_49, TBepi4208_CDS_50, TBepi4208_CDS_456, TBepi4208_CDS_748

Subsystem: Pyrimidine metabolism